Cardiolipin Biosynthesis CL(i-13:0/i-13:0/a-25:0/i-22:0) (SMP0057312, PW058233)

Organism: Homo sapiens
Category: Disease

Reactions:
1. NADH + Dihydroxyacetone phosphate + Hydrogen Ion => NAD + Glycerol 3-phosphate; enzyme: Glycerol-3-phosphate dehydrogenase [NAD(+)], cytoplasmic (GPD1)
2. Isotridecanoyl-CoA + Glycerol 3-phosphate => Coenzyme A + LPA(i-13:0/0:0); enzyme: Glycerol-3-phosphate acyltransferase 1, mitochondrial (GPAM)
3. LPA(i-13:0/0:0) + Isotridecanoyl-CoA => Coenzyme A + PA(i-13:0/i-13:0); enzyme: 1-acyl-sn-glycerol-3-phosphate acyltransferase epsilon (AGPAT5)
4. Cytidine triphosphate + PA(i-13:0/i-13:0) => CDP-DG(i-13:0/i-13:0) + Pyrophosphate; enzyme: Phosphatidate cytidylyltransferase 2 (CDS2); EC 2.7.7.41
5. CDP-DG(i-13:0/i-13:0) + Glycerol 3-phosphate => Cytidine monophosphate + PGP(i-13:0/i-13:0); enzyme: CDP-diacylglycerol--glycerol-3-phosphate 3-phosphatidyltransferase, mitochondrial (PGS1); EC 2.7.8.5
6. Water + PGP(i-13:0/i-13:0) => Phosphate + PG(i-13:0/i-13:0); enzyme: Phosphatidylglycerophosphatase and protein-tyrosine phosphatase 1 (PTPMT1)
7. CDP-DG(a-25:0/i-22:0) + PG(i-13:0/i-13:0) => Cytidine monophosphate + CL(i-13:0/i-13:0/a-25:0/i-22:0); enzyme: Cardiolipin synthase (CRLS1)

Linked pathways:
Glycolysis via Dihydroxyacetone phosphate

Proteins:
Phosphatidate cytidylyltransferase 2 (CDS2, O95674); Cardiolipin synthase (CRLS1, Q9UJA2); CDP-diacylglycerol--glycerol-3-phosphate 3-phosphatidyltransferase, mitochondrial (PGS1, Q32NB8); Glycerol-3-phosphate acyltransferase 1, mitochondrial (GPAM, Q9HCL2); Glycerol-3-phosphate dehydrogenase [NAD(+)], cytoplasmic (GPD1, P21695); Phosphatidylglycerophosphatase and protein-tyrosine phosphatase 1 (PTPMT1, Q8WUK0); 1-acyl-sn-glycerol-3-phosphate acyltransferase epsilon (AGPAT5, Q9NUQ2)

Metabolites:
CDP-DG(a-25:0/i-22:0); CDP-DG(i-13:0/i-13:0); CL(i-13:0/i-13:0/a-25:0/i-22:0); Coenzyme A; Cytidine monophosphate; Cytidine triphosphate; Dihydroxyacetone phosphate; Glycerol 3-phosphate; Hydrogen Ion; Isotridecanoyl-CoA; LPA(i-13:0/0:0); NAD; NADH; PA(i-13:0/i-13:0); PG(i-13:0/i-13:0); PGP(i-13:0/i-13:0); Phosphate; Pyrophosphate; Water

Summary:
Cardiolipin (CL) is an important component of the inner mitochondrial membrane where it constitutes about 20% of the total lipid composition. It is essential for the optimal function of numerous enzymes that are involved in mitochondrial energy metabolism. (Wikipedia) Cardiolipin biosynthesis occurs mainly in the mitochondria, but there also exists an alternative synthesis route for CDP-diacylglycerol that takes place in the endoplasmic reticulum. This second route may supplement this pathway. All membrane-localized enzymes are coloured dark green in the image. First, dihydroxyacetone phosphate (or glycerone phosphate) from glycolysis is used by the cytosolic enzyme glycerol-3-phosphate dehydrogenase [NAD(+)] to synthesize sn-glycerol 3-phosphate. Second, the mitochondrial outer membrane enzyme glycerol-3-phosphate acyltransferase esterifies an acyl-group to the sn-1 position of sn-glycerol 3-phosphate to form 1-acyl-sn-glycerol 3-phosphate (lysophosphatidic acid or LPA). Third, the enzyme 1-acyl-sn-glycerol-3-phosphate acyltransferase converts LPA into phosphatidic acid (PA or 1,2-diacyl-sn-glycerol 3-phosphate) by esterifying an acyl-group to the sn-2 position of the glycerol backbone. PA is then transferred to the inner mitochondrial membrane to continue cardiolipin synthesis. Fourth, magnesium-dependent phosphatidate cytidylyltransferase catalyzes the conversion of PA into CDP-diacylglycerol. Fifth, CDP-diacylglycerol--glycerol-3-phosphate 3-phosphatidyltransferase synthesizes phosphatidylglycerophosphate (PGP). Sixth, phosphatidylglycerophosphatase and protein-tyrosine phosphatase dephosphorylates PGP to form phosphatidylglycerol (PG). Last, cardiolipin synthase catalyzes the synthesis of cardiolipin by transferring a phosphatidyl group from a second CDP-diacylglycerol to PG. It requires a divalent metal cation cofactor. Newly synthesized cardiolipins undergo remodeling, a process carried out by the enzyme tafazzin. A mutated tafazzin gene disrupts this post-synthetic remodeling and causes Barth syndrome (BTHS), an X-linked human disease (PMID: 16973164). BTHS patients seem to lack acyl specificity and consequently, many potential cardiolipin species can exist (PMID: 16226238).

References:
PMID 16678169, PMID 21173190, PMID 22409430, PMID 18238778, PMID 16460752, PMID 24549054, PMID 7772607, PMID 14702039, PMID 17974005